AGORA2 Blautia hydrogenotrophica DSM 10507: Methionine and cysteine metabolism
Organism: Blautia hydrogenotrophica DSM 10507
14 reactions and 22 genes.

1. S-adenosylhomocysteine nucleosidase reversible, EC 3.2.2.9
   S-Adenosyl-L-homocysteine + H2O <=> Adenine + S-Ribosyl-L-homocysteine  (cytosol)
   Genes: 476272.5.peg.1421 or 476272.5.peg.475

2. S-ribosylhomocysteine cleavage enzyme, EC 4.4.1.21
   S-Ribosyl-L-homocysteine => 4,5-dihydroxy-2,3-pentanedione + L-homocysteine  (cytosol)
   Genes: 476272.5.peg.531

3. O-Acetyl-L-homoserine acetate-lyase, EC 2.5.1.49
   O-Acetyl-L-homoserine + Reduced thioredoxin + thiosulfate(2-) <=> Acetate + H+ + L-homocysteine + Sulfite + Oxidized thioredoxin  (cytosol)
   Genes: 476272.5.peg.1528 or 476272.5.peg.1782

4. cysteine synthase (Thiosulfate), EC 2.5.1.47
   O-Acetyl-L-serine + Reduced thioredoxin + thiosulfate(2-) <=> Acetate + L-cysteine + H+ + Sulfite + Oxidized thioredoxin  (cytosol)
   Genes: 476272.5.peg.1529 or 476272.5.peg.160 or 476272.5.peg.1776

5. Cystathionine Beta-Synthase, EC 4.2.1.22
   L-homocysteine + L-serine => L-cystathionine + H2O  (cytosol)
   Genes: 476272.5.1529_5.peg or 476272.5.160_5.peg or 476272.5.1776_5.peg

6. Methionine Synthase, EC 2.1.1.13
   5-Methyltetrahydrofolate + L-homocysteine => H+ + L-methionine + 5,6,7,8-Tetrahydrofolate  (cytosol)
   Genes: 476272.5.482.peg

7. Methionine Adenosyltransferase, EC 2.5.1.6
   ATP + H2O + L-methionine => S-Adenosyl-L-methionine + phosphate + Diphosphate  (cytosol)
   Genes: 476272.5.peg.3170

8. O-acetylhomoserine (thiol)-lyase, EC 2.5.1.49
   O-Acetyl-L-homoserine + Hydrogen sulfide => Acetate + H+ + L-homocysteine  (cytosol)
   Genes: 476272.5.1528.peg or 476272.5.1782.peg

9. 2-Hydroxy-3-keto-5-methylthiopentenyl-1-phosphate isomerase, EC 5.3.2.5
   2-Hydroxy-3-keto-5-methylthiopentenyl-1-phosphate => 2,3-diketo-5-methylthio-1-phosphopentane  (cytosol)
   Genes: 476272.5.peg.1400

10. homoserine O-succinyltransferase, EC 2.3.1.46
   L-homoserine + Succinyl-CoA => CoA + O-Succinyl-L-homoserine  (cytosol)
   Genes: 476272.5.684.peg

11. O-succinylhomoserine lyase (H2S), irreversible, EC 4.2.99.9
   Hydrogen sulfide + O-Succinyl-L-homoserine => H+ + L-homocysteine + Succinate  (cytosol)
   Genes: 476272.5.peg.1528 or 476272.5.peg.1782

12. Serine acetyltransferase (EC 2.3.1.30)
   Acetyl-CoA + L-serine => O-Acetyl-L-serine + CoA  (cytosol)
   Genes: 476272.5.1777_1.peg or 476272.5.3025_4.peg or 476272.5.3317_4.peg

13. cysteine synthase, EC 2.5.1.47
   O-Acetyl-L-serine + Hydrogen sulfide => Acetate + L-cysteine + H+  (cytosol)
   Genes: 476272.5.1529_5.peg or 476272.5.160_5.peg or 476272.5.1776_5.peg

14. L-Serine Ammonia-Lyase Ec:4.3.1.17
   L-serine => Ammonium + Pyruvate  (cytosol)
   Genes: 476272.5.peg.1277 and 476272.5.peg.1278

Genes: 476272.5.peg.1421, 476272.5.peg.475, 476272.5.1528.peg, 476272.5.1782.peg, 476272.5.peg.1528, 476272.5.peg.1782, 476272.5.1529_5.peg, 476272.5.160_5.peg, 476272.5.1776_5.peg, 476272.5.peg.1529, 476272.5.peg.160, 476272.5.peg.1776, 476272.5.peg.1400, 476272.5.684.peg, 476272.5.peg.3170, 476272.5.482.peg, 476272.5.peg.531, 476272.5.1777_1.peg, 476272.5.3025_4.peg, 476272.5.3317_4.peg, 476272.5.peg.1277, 476272.5.peg.1278